KBase model GCF_000332115.1: Starch and sucrose metabolism
Organism: Nonlabens dokdonensis DSW-6
7 reactions and 4 genes.
The model file names no subsystems; reactions are grouped by the subsystem or pathway that their identifiers have in BiGG, VMH, KEGG or MetaCyc, so a group may be only a fragment of its pathway.

- ATP + Glucose-1-phosphate <-> PPi + ADPglucose in the cytosol. ATP:alpha-D-glucose-1-phosphate adenylyltransferase (EC 2.7.7.27), encoded by DDD_RS03725. KEGG R00948.
- Phosphate + TRHL <-> D-Glucose + beta-D-Glucose 1-phosphate in the cytosol. alpha,alpha-Trehalose:orthophosphate beta-D-glucosyltransferase (EC 2.4.1.64), encoded by DDD_RS04625. KEGG R06053.
- Phosphate + Maltose <-> D-Glucose + beta-D-Glucose 1-phosphate in the cytosol. Maltose:phosphate 1-beta-D-glucosyltransferase (EC 2.4.1.8), encoded by DDD_RS04625. KEGG R06040.
- D-Glucose + D-glucose-6-phosphate -> H2O + Trehalose 6-phosphate in the cytosol. alpha,alpha-Trehalose-6-phosphate phosphoglucohydrolase (EC 3.2.1.122, 3.2.1.93), no gene assigned. KEGG R06113.
- beta-D-Glucose 1-phosphate <-> beta-D-Glucose 6-phosphate in the cytosol. beta-D-Glucose 1-phosphate 1,6-phosphomutase (EC 5.4.2.6), encoded by DDD_RS04630. KEGG R02728.
- H2O + CELB -> 2 beta-D-Glucose in the cytosol. cellobiose glucohydrolase (EC 3.2.1.21), encoded by DDD_RS11285. KEGG R06092.
- H2O + CELB -> 2 D-Glucose in the cytosol. cellobiose glucohydrolase (EC 3.2.1.21, 3.2.1.74), encoded by DDD_RS11285. KEGG R06104.

Genes: DDD_RS03725, DDD_RS04625, DDD_RS11285, DDD_RS04630